Histidine metabolism in Nocardia nova
Subsystem of 37330.24 (emmamglass/ProbioticsAndWomensHealth), a genome-scale metabolic model of Nocardia nova. It holds 15 reactions and 37 genes.
The model file names no subsystems; reactions are grouped by the subsystem or pathway that their identifiers have in BiGG, VMH, KEGG or MetaCyc, so a group may be only a fragment of its pathway.
The model names genes by KEGG entries, such as nno:NONO_c61390. These are probably homologs, not this organism's own genes.

- Imidazole acetaldehyde + H2O + NAD ⇌ 4-Imidazoleacetate + NADH + 2 H+ in the cytosol. Imidazole acetaldehyde:NAD+ oxidoreductase (EC 1.2.1.3), encoded by nno:NONO_c61390 or gom:D7316_02155 or mhas:MHAS_03050 or nno:NONO_c61610 or sld:T261_0279 or smic:SmB9_32880 or aef:GEV26_09685 or fal:FRAAL0315 or nno:NONO_c11420 or rrz:CS378_10860 or msd:MYSTI_00631 or nno:NONO_c42850 or nno:NONO_c42100 or msg:MSMEI_0320 or psea:WY02_17810 or nno:NONO_c20240.
- ATP + PRPP → Phosphoribosyl-ATP + PPi + H+ in the cytosol. Phosphoribosyladenosine Triphosphate:Pyrophosphate Phosphoribosyltransferase (EC 2.4.2.17), encoded by nno:NONO_c33910.
- H2O + Phosphoribosyl-ATP → PPi + 2 H+ + Phosphoribosyl-AMP in the cytosol. Phosphoribosyl-Atp Pyrophosphatase (EC 3.6.1.31), encoded by nno:NONO_c33900.
- Phosphoribosyl-AMP + H2O ⇌ phosphoribosylformiminoaicar-phosphate in the cytosol. 1-(5-phospho-D-ribosyl)-AMP 1,6-hydrolase (EC 3.5.4.19), encoded by nno:NONO_c24440.
- phosphoribosylformiminoaicar-phosphate ⇌ phosphoribulosylformimino-AICAR-phosphate in the cytosol. 1-(5-Phosphoribosyl)-5-[(5-Phosphoribosylamino)Methylideneamino]Imidazole-4-Carboxamide Ketol-Isomerase (EC 5.3.1.16), encoded by dau:Daud_1623.
- phosphoribulosylformimino-AICAR-phosphate + L-Glutamine → D-erythro-imidazol-glycerol-phosphate + L-Glutamate + H+ + AICAR in the cytosol. GLUTAMIDOTRANS-RXN (EC 2.4.2.-, 4.1.3.-, 4.3.2.10), encoded by nno:NONO_c24390 or nno:NONO_c24430.
- 5-Formiminotetrahydrofolate + L-Glutamate ⇌ N-Formimino-L-glutamate + Tetrahydrofolate in the cytosol. 5-Formiminotetrahydrofolate:L-glutamate N-formiminotransferase (EC 2.1.2.5), encoded by lpil:LIP_0268.
- imidazole acetol-phosphate + L-Glutamate ⇌ 2-Oxoglutarate + L-histidinol-phosphate in the cytosol. 5-Amino-2-oxopentanoate:2-oxoglutarate aminotransferase (EC 2.6.1.9), encoded by nno:NONO_c74740 or nno:NONO_c21470 or nno:NONO_c24370 or nno:NONO_c01910.
- L-histidinol-phosphate + H2O → L-Histidinol + Phosphate in the cytosol. HISTIDPHOS-RXN (EC 3.1.3.15), encoded by pary:A4V02_02875 or nno:NONO_c16720 or nno:NONO_c43210.
- NAD + L-Histidinol ⇌ NADH + H+ + L-Histidinal in the cytosol. Histidinol dehydrogenase (EC 1.1.1.23), encoded by nno:NONO_c24360.
- L-Histidinal + H2O + NAD ⇌ NADH + 2 H+ + L-Histidine in the cytosol. Histidinal dehydrogenase (EC 1.1.1.23), encoded by nno:NONO_c24360.
- L-Histidine + 3 S-Adenosyl-L-methionine ⇌ Hercynine + 3 S-Adenosyl-homocysteine + 3 H+ in the cytosol. S-adenosyl-L-methionine:L-histidine Nalpha-methyltransferase (EC 2.1.1.44), encoded by nno:NONO_c66340 or alo:CRK56189 or scl:sce7073.
- D-erythro-imidazol-glycerol-phosphate → H2O + imidazole acetol-phosphate in the cytosol. D-erythro-1-(Imidazol-4-yl)glycerol 3-phosphate hydro-lyase (EC 4.2.1.19), encoded by nno:NONO_c24380.
- 4-Imidazolone-5-propanoate ⇌ Urocanate + H2O in the cytosol. 4,5-Dihydro-4-oxo-5-imidazolepropanoate hydro-lyase (EC 4.2.1.49), encoded by rsa:RSal33209_1322.
- H2O + 4-Imidazolone-5-propanoate → N-Formimino-L-glutamate in the cytosol. 4-imidazolone-5-propanoate amidohydrolase (EC 3.5.2.7), encoded by mfu:LILAB_29860.